Cardiolipin Biosynthesis CL(15:0/i-15:0/i-15:0/18:0) (SMP0663526)

Organism: Rattus norvegicus
Category: Metabolite Pathway / Metabolic
Propagated by homology from SMP0223013

Summary:
Cardiolipin (CL) is an important component of the inner mitochondrial membrane where it constitutes about 20% of the total lipid composition. It is essential for the optimal function of numerous enzymes that are involved in mitochondrial energy metabolism (Wikipedia). Cardiolipin biosynthesis occurs mainly in the mitochondria, but there also exists an alternative synthesis route for CDP-diacylglycerol that takes place in the endoplasmic reticulum. This second route may supplement this pathway. All membrane-localized enzymes are coloured dark green in the image. First, dihydroxyacetone phosphate (or glycerone phosphate) from glycolysis is used by the cytosolic enzyme glycerol-3-phosphate dehydrogenase [NAD(+)] to synthesize sn-glycerol 3-phosphate. Second, the mitochondrial outer membrane enzyme glycerol-3-phosphate acyltransferase esterifies an acyl-group to the sn-1 position of sn-glycerol 3-phosphate to form 1-acyl-sn-glycerol 3-phosphate (lysophosphatidic acid or LPA). Third, the enzyme 1-acyl-sn-glycerol-3-phosphate acyltransferase converts LPA into phosphatidic acid (PA or 1,2-diacyl-sn-glycerol 3-phosphate) by esterifying an acyl-group to the sn-2 position of the glycerol backbone. PA is then transferred to the inner mitochondrial membrane to continue cardiolipin synthesis. Fourth, magnesium-dependent phosphatidate cytidylyltransferase catalyzes the conversion of PA into CDP-diacylglycerol. Fifth, CDP-diacylglycerol--glycerol-3-phosphate 3-phosphatidyltransferase synthesizes phosphatidylglycerophosphate (PGP). Sixth, phosphatidylglycerophosphatase and protein-tyrosine phosphatase dephosphorylates PGP to form phosphatidylglycerol (PG). Last, cardiolipin synthase catalyzes the synthesis of cardiolipin by transferring a phosphatidyl group from a second CDP-diacylglycerol to PG. It requires a divalent metal cation cofactor.

References:
PMID 15057822, PMID 22673903, PMID 15489334, PMID 15632090